EMBL GEMs Mycobacterium vanbaalenii PYR 1: Valine, leucine and isoleucine degradation
Organism: Mycobacterium vanbaalenii PYR 1
5 reactions and 4 genes.
The model file names no subsystems; reactions are grouped by the subsystem or pathway that their identifiers have in BiGG, VMH, KEGG or MetaCyc, so a group may be only a fragment of its pathway.

1. 3-hydroxyacyl-CoA dehydratase (3-hydroxyisobutyryl-CoA) (mitochondria) (ECOAH12), EC 4.2.1.17
   H2O + 2-Methylprop-2-enoyl-CoA → (S)-3-Hydroxyisobutyryl-CoA  (cytosol)

2. 2 Methylprop 2 enoyl CoA  2 Methylbut 2 enoyl CoA (ECOAH9ir), EC 4.2.1.17
   H2O + Trans-2-Methylbut-2-enoyl-CoA ⇌ (S)-3-Hydroxy-2-methylbutyryl-CoA  (cytosol)
   Genes: WP_011779219.1 or WP_041306828.1

3. 3 hydroxyacyl CoA dehydrogenase  2 Methylacetoacetyl CoA (HACD9), EC 1.1.1.35
   NAD+ + (S)-3-Hydroxy-2-methylbutyryl-CoA ⇌ H+ + NADH + 2-Methyl-3-acetoacetyl-CoA  (cytosol)

4. 2-Methylacetyl-CoA thiolase (MACCOAT), EC 2.3.1.9
   CoA + 2-Methyl-3-acetoacetyl-CoA → Acetyl-CoA + Propanoyl-CoA  (cytosol)
   Genes: WP_011781827.1 or WP_041307765.1

5. 2-oxoisovalerate dehydrogenase (acylating; 3-methyl-2-oxopentanoate) (OIVD3), EC 1.2.1.25
   (S)-3-Methyl-2-oxopentanoate + CoA + NAD+ → CO2 + NADH + 2-Methylbutanoyl-CoA  (cytosol)